One subsystem of Latilactobacillus_curvatus_ELA204029_testmultiplegenomes (TheMEMOLab/SalmonMicrobialGenomeAtlas_SMGA), a genome-scale metabolic model of Latilactobacillus curvatus: 3 reactions and 2 genes.

reaction | equation | compartment | EC | gene rule | PMID
Phosphoglycolate Phosphatase | 2-phosphonatoglycolate(3-) + H2O → glycolate + phosphate | cytosol | 3.1.3.18 | Latilactobacillus_curvatus_ELA204029__testmultiplegenomes.RAST.CDS.907 | -
tartronate semialdehyde reductase irreversible | 2-Hydroxy-3-oxopropanoate + H+ + NADH → D-glycerate + NAD+ | cytosol | - | Latilactobacillus_curvatus_ELA204029__testmultiplegenomes.RAST.CDS.1588 | -
tartronate semialdehyde reductase, NADP | 2-Hydroxy-3-oxopropanoate + H+ + NADPH ⇌ D-glycerate + NADP+ | cytosol | - | Latilactobacillus_curvatus_ELA204029__testmultiplegenomes.RAST.CDS.1588 | -

Subsystem: Glyoxylate and dicarboxylate metabolism